Soybean_GSMM (LucianaMartins26/DielModels): Pentose and glucuronate interconversions
Organism: an organism or community that the file does not name
3 reactions and 10 genes.
The model file names no subsystems; reactions are grouped by the subsystem or pathway that their identifiers have in BiGG, VMH, KEGG or MetaCyc, so a group may be only a fragment of its pathway.

reaction | equation | compartment | EC | gene rule | PMID
RXN-11505_c: UTP:alpha-D-glucose-1-phosphate uridylyltransferase | diphosphate + UDP-D-glucose → glucose-1-phosphate + H+ + UTP | cytosol | - | GN7V-58655 or GN7V-61156 | -
RXN-13689_c: L-gulonolactone oxidase | L-gulono-1,4-lactone + oxygen → L-ascorbate + hydrogen peroxide + H+ | cytosol | - | GN7V-64704 or GN7V-64722 or GN7V-64773 or GN7V-66143 or GN7V-66189 or GN7V-66587 or GN7V-66691 or GN7V-55559 | -
RXN-14102_c: L-Arabitol:NAD+ 1-oxidoreductase | L-arabitol + NAD → aldehydo-L-arabinose + NADH + H+ | cytosol | - | - | -

Genes: GN7V-58655, GN7V-61156, GN7V-64704, GN7V-64722, GN7V-64773, GN7V-66143, GN7V-66189, GN7V-66587, GN7V-66691, GN7V-55559